One subsystem of Path2Models BMID000000142022, a genome-scale metabolic model of Methylacidiphilum infernorum (isolate V4): 5 reactions and 2 genes.
The model assigns no subsystems; reactions are grouped by the KEGG pathway of their KEGG reaction, so a group may be only a fragment of its pathway. Arrows are two-way because the pipeline did not curate directions.

- 4-hydroxycinnamyl alcohol ⇌ p-hydroxyphenyl lignin in the intracellular. Donor:hydrogen-peroxide oxidoreductase (EC 1.11.1.21, 1.11.1.7), encoded by Minf_2274.
- coniferol ⇌ guaiacyl lignin in the intracellular. Donor:hydrogen-peroxide oxidoreductase (EC 1.11.1.21, 1.11.1.7), encoded by Minf_2274.
- sinapyl alcohol ⇌ syringal lignin in the intracellular. Donor:hydrogen-peroxide oxidoreductase (EC 1.11.1.21, 1.11.1.7), encoded by Minf_2274.
- H2O + cis-beta-D-glucosyl-2-hydroxycinnamate ⇌ cis-2-coumarate + D-glucopyranose in the intracellular. beta-D-Glucosyl-2-coumarinate glucohydrolase (EC 3.2.1.21), encoded by Minf_0174.
- H2O + coumarin ⇌ H(+) + cis-2-coumarate in the intracellular. R04999, no gene assigned.

Genes: Minf_2274, Minf_0174

Subsystem: Phenylpropanoid biosynthesis